One subsystem of modelPP_SOD (edkerk/pcSecYeastSpecies), a genome-scale metabolic model of Komagataella phaffii GS115: 5 reactions.
The model file names no subsystems; reactions are grouped by the subsystem or pathway that their identifiers have in BiGG, VMH, KEGG or MetaCyc, so a group may be only a fragment of its pathway.

1. CO2 vacuolar transport
   CO2 [cytoplasm] <-> CO2 [vacuole]

2. glucose transport, vacuolar
   D-Glucose [cytoplasm] <-> D-Glucose [vacuole]

3. H2O transport, vacuolar
   H2O [cytoplasm] <-> H2O [vacuole]

4. trehalose vacuolar transport via proton symport
   H+ [cytoplasm] + Trehalose [cytoplasm] <-> Trehalose [vacuole] + H+ [vacuole]

5. Glycogen vacuolar 'transport' via autophagy
   Glycogen [cytoplasm] -> Glycogen [vacuole]

Subsystem: Transport, Vacuolar